Gut microbiome atlas model msp_0610: genome-scale metabolic model of Fusobacterium nucleatum subsp. animalis (metagenomic species pangenome msp_0610)
An automatically built model of a metagenomic species pangenome from the Human Gut Microbiome Atlas. It has no gene rules.

The model has 1473 reactions, 1487 metabolites and 0 genes. Metabolites by compartment: cytosol 1343, boundary 143, extracellularC 1.
The model file names no subsystems; reactions are grouped by the subsystem or pathway that their identifiers have in BiGG, VMH, KEGG or MetaCyc, so a group may be only a fragment of its pathway.

Subsystems (reactions, genes):
- Reactions with no subsystem: 431, 0
- Transport: 154, 0
- Exchange and demand reactions: 134, 0
- Purine metabolism: 53, 0
- Porphyrin and chlorophyll metabolism: 43, 0
- Fatty acid biosynthesis: 34, 0
- Pyrimidine metabolism: 24, 0
- Glycolysis / Gluconeogenesis: 21, 0
- Cysteine and methionine metabolism: 21, 0
- Glycine, serine and threonine metabolism: 17, 0
- Aminoacyl-tRNA biosynthesis: 17, 0
- Galactose metabolism: 16, 0
- One carbon pool by folate: 16, 0
- Terpenoid backbone biosynthesis: 16, 0
- Amino sugar and nucleotide sugar metabolism: 15, 0
- Alanine, aspartate and glutamate metabolism: 15, 0
- Phenylalanine, tyrosine and tryptophan biosynthesis: 15, 0
- Lipopolysaccharide biosynthesis: 15, 0
- Nicotinate and nicotinamide metabolism: 14, 0
- Glycerophospholipid metabolism: 14, 0
- Glycerolipid metabolism: 14, 0
- Folate biosynthesis: 12, 0
- Pyruvate metabolism: 11, 0
- Fatty Acid Degradation: 11, 0
- Valine, leucine and isoleucine biosynthesis: 11, 0
- Pantothenate and CoA biosynthesis: 10, 0
- Propanoate metabolism: 10, 0
- Butanoate metabolism: 10, 0
- Riboflavin metabolism: 9, 0
- Thiamine metabolism: 9, 0
- Ubiquinone and other terpenoid-quinone biosynthesis: 9, 0
- Lysine biosynthesis: 9, 0
- Peptidoglycan biosynthesis: 9, 0
- Arginine and proline metabolism: 8, 0
- Tryptophan metabolism: 8, 0
- Starch and sucrose metabolism: 8, 0
- Pentose phosphate pathway: 8, 0
- Histidine metabolism: 8, 0
- Drug metabolism - other enzymes: 8, 0
- Pentose and glucuronate interconversions: 7, 0
- Lysine degradation: 7, 0
- Valine, leucine and isoleucine degradation: 7, 0
- Glutathione metabolism: 6, 0
- Vitamin B6 metabolism: 6, 0
- Fructose and mannose metabolism: 6, 0
- Nitrogen metabolism: 5, 0
- Phenylalanine metabolism: 5, 0
- Streptomycin biosynthesis: 5, 0
- Glyoxylate and dicarboxylate metabolism: 5, 0
- Sulfur metabolism: 5, 0
- Benzoate degradation: 5, 0
- Biotin metabolism: 5, 0
- Chloroalkane and chloroalkene degradation: 5, 0
- Xylene degradation: 5, 0
- D-Glutamine and D-glutamate metabolism: 4, 0
- Aminobenzoate degradation: 4, 0
- Sphingolipid metabolism: 4, 0
- Retinol metabolism: 4, 0
- Primary bile acid biosynthesis: 4, 0
- Steroid hormone biosynthesis: 4, 0
- Styrene degradation: 4, 0
- Citrate cycle (TCA cycle): 3, 0
- Tyrosine metabolism: 3, 0
- Methane metabolism: 3, 0
- Inositol phosphate metabolism: 3, 0
- Cyanoamino acid metabolism: 3, 0
- Phenylpropanoid biosynthesis: 3, 0
- Selenocompound metabolism: 3, 0
- alpha-Linolenic acid metabolism: 3, 0
- Nitrotoluene degradation: 3, 0
- Fluorobenzoate degradation: 3, 0
- Taurine and hypotaurine metabolism: 2, 0
- D-Alanine metabolism: 2, 0
- Phosphonate and phosphinate metabolism: 2, 0
- beta-Alanine metabolism: 2, 0
- Carbon fixation in photosynthetic organisms: 2, 0
- Ascorbate and aldarate metabolism: 2, 0
- Butirosin and neomycin biosynthesis: 2, 0
- Naphthalene degradation: 2, 0
- Arachidonic acid metabolism: 2, 0
- adenosylcobalamin biosynthesis II (aerobic): 2, 0
- Ether lipid metabolism: 2, 0
- (aminomethyl)phosphonate degradation: 1, 0
- pyruvate fermentation to acetate and lactate I: 1, 0
- C5-Branched dibasic acid metabolism: 1, 0
- superoxide radicals degradation: 1, 0
- glucose and glucose-1-phosphate degradation: 1, 0
- Carbon fixation pathways in prokaryotes: 1, 0
- superpathway of chorismate metabolism: 1, 0
- glycerol degradation V: 1, 0
- Fatty acid elongation: 1, 0
- Synthesis and degradation of ketone bodies: 1, 0
- superpathway of (Kdo)2-lipid A biosynthesis: 1, 0
- sedoheptulose bisphosphate bypass: 1, 0
- L-lysine biosynthesis I: 1, 0
- phenylmercury acetate degradation: 1, 0
- methylglyoxal degradation VI: 1, 0
- superpathway of seleno-compound metabolism: 1, 0
- D-Arginine and D-ornithine metabolism: 1, 0
- lactose degradation II: 1, 0
- acetyl-CoA fermentation to butanoate II: 1, 0
- Limonene and pinene degradation: 1, 0
- Isoflavonoid biosynthesis: 1, 0
- Biosynthesis of ansamycins: 1, 0
- long-chain fatty acid activation: 1, 0
- hydrogen oxidation II (aerobic, NAD): 1, 0
- N-Glycan biosynthesis: 1, 0
- S-adenosyl-L-methionine cycle I: 1, 0
- Glycosphingolipid biosynthesis - ganglio series: 1, 0
- Penicillin and cephalosporin biosynthesis: 1, 0
- hydrogen oxidation III (anaerobic, NADP): 1, 0
- Steroid biosynthesis: 1, 0
- UREA CYCLE: 1, 0
- vancomycin resistance I: 1, 0
- Biosynthesis of unsaturated fatty acids: 1, 0
- superpathway of cytosolic glycolysis (plants), pyruvate dehydrogenase and TCA cycle: 1, 0
- superpathway of fatty acid biosynthesis II (plant): 1, 0
- superpathway of branched chain amino acid biosynthesis: 1, 0
- superpathway of phospholipid biosynthesis I (bacteria): 1, 0
- Flavone and flavonol biosynthesis: 1, 0
- sulfide oxidation III (persulfide dioxygenase): 1, 0
- ketogluconate metabolism: 1, 0
- ATP biosynthesis: 1, 0
- L-leucine degradation I: 1, 0

Biomass reaction Biomass_Bacteria: 54.613 H2O + 59.98 ATP + 0.001787 NAD + 4.5e-05 NADH + 0.000335 NADPH + 0.000112 NADP + 0.000168 CoA + 0.01128 NH3 + 0.000223 FAD + 0.000223 Pyridoxal phosphate + 0.000223 S-Adenosyl-L-methionine + 0.000279 Acetyl-CoA + 0.2557 L-Glutamate + 0.000223 Heme + 0.003008 Mn2+ + 0.5953 Glycine + 0.003008 Zn2+ + 0.4991 L-Alanine + 0.2091 GTP + 0.3334 L-Lysine + 0.2342 L-Aspartate + 0.000223 GSH + 0.00376 Sulfate + 0.2874 L-Arginine + 0.1298 CTP + 0.2557 L-Glutamine + 0.2097 L-Serine + 0.000223 TPP + 0.003008 Cu2+ + 0.1493 L-Methionine + 0.1401 UTP + 0.004512 Ca2+ + 0.05523 L-Tryptophan + 0.18 L-Phenylalanine + 0.134 L-Tyrosine + 3.1e-05 Malonyl-CoA + 9.8e-05 Succinyl-CoA + 0.08899 L-Cysteine + 0.000223 Tetrahydrofolate + 0.004512 Cl- + 0.4378 L-Leucine + 0.02481 dATP + 0.03327 Putrescine + 0.0921 L-Histidine + 0.000223 5-10-Methylenetetrahydrofolate + 0.2148 L-Proline + 0.2342 L-Asparagine + 0.003008 Co2+ + 0.4119 L-Valine + 0.2465 L-Threonine + 0.000223 10-Formyltetrahydrofolate + 0.000223 Chorismate + 0.000223 Riboflavin + 0.02561 dGTP + 0.007519 Mg + 0.006744 Spermidine + 0.2823 L-Isoleucine + 0.000223 5-Methyltetrahydrofolate + 0.02561 dCTP + 0.02481 TTP + 0.000223 Siroheme + 5.5e-05 Bactoprenyl diphosphate + 0.006767 Fe2+ + 0.006767 fe3 + 0.001345 two linked disacharide tripeptide murein units (uncrosslinked, middle of chain) + 0.000605 two disacharide linked murein units, tripeptide crosslinked tetrapeptide (A2pm->D-ala) (middle of chain) + 0.005381 two linked disacharide tetrapeptide murein units (uncrosslinked, middle of chain) + 0.005448 two disacharide linked murein units, tetrapeptide corsslinked tetrapeptide (A2pm->D-ala) (middle of chain) + 0.000673 three disacharide linked murein units (tetrapeptide crosslinked tetrapeptide (A2pm->D-ala) & tetrapeptide corsslinked tetrapeptide (A2pm->D-ala)) (middle of chain) => 59.81 ADP + 58.8062 Phosphate + 0.7498 PPi + 59.81 H+ + Biomass